One subsystem of L_lactis_3A (DriesClose/Validation-PaRMMoSaHN), a genome-scale metabolic model of an organism or community that the file does not name: 4 reactions and 3 genes.

1. Succinate:CoA ligase (ADP-forming), EC 6.2.1.5
   ATP + CoA + Succinate <-> Phosphate + ADP + Succinyl-CoA  (cytosol)

2. Succinyl-CoA:acetyl-CoA C-acyltransferase, EC 2.3.1.9, 2.3.1.16
   CoA + 3-Oxoadipyl-CoA -> Acetyl-CoA + Succinyl-CoA  (cytosol)
   Genes: EABAIN_08110 or EABAIN_09725

3. Itaconate:CoA ligase (ADP-forming), EC 6.2.1.5
   H+ + ATP + CoA + Itaconate <-> Phosphate + ADP + Itaconyl-CoA  (cytosol)

4. 3-Hydroxy-2-methylpropanoate:NAD+ oxidoreductase, EC 1.1.1.31
   NAD + (2R)-3-hydroxy-2-methylpropanoate <-> H+ + NADH + (2S)-2-methyl-3-oxopropanoate  (cytosol)
   Genes: EABAIN_12165

Subsystem: adipate biosynthesis